40518.0 (lanl/friendlyNets): Terpenoid backbone biosynthesis
Organism: Ruminococcus bromii
11 reactions and 6 genes.
The model file names no subsystems; reactions are grouped by the subsystem or pathway that their identifiers have in BiGG, VMH, KEGG or MetaCyc, so a group may be only a fragment of its pathway.

- 2-C-methyl-D-erythritol4-phosphate + NADP <=> 1-deoxy-D-xylulose5-phosphate + NADPH + H+ in the cytosol. 1-Deoxy-D-xylulose-5-phosphate isomeroreductase (EC 1.1.1.267), encoded by WP_117886899.1.
- CTP + 2-C-methyl-D-erythritol4-phosphate => PPi + 4--cytidine5-diphospho-2-C-methyl-D-erythritol in the cytosol. CTP: 2-C-Methyl-D-erythritol 4-phosphate cytidylyltransferase (EC 2.7.7.60), encoded by WP_117886969.1.
- 4--cytidine5-diphospho-2-C-methyl-D-erythritol + ATP => ADP + H+ + 2-phospho-4--cytidine5-diphospho-2-C-methyl-D-erythritol in the cytosol. ATP:4-(Cytidine 5'-diphospho)-2-C-methyl-D-erythritol 2-phosphotransferase (EC 2.7.1.148), encoded by WP_117885925.1.
- 2-phospho-4--cytidine5-diphospho-2-C-methyl-D-erythritol <=> 2-C-methyl-D-erythritol2-4-cyclodiphosphate + CMP in the cytosol. 2-Phospho-4-(cytidine 5'-diphospho)-2-C-methyl-D-erythritol CMP-lyase (cyclizing) (EC 4.6.1.12), encoded by WP_117520637.1.
- 2 H+ + 2-C-methyl-D-erythritol2-4-cyclodiphosphate + 2 Reducedferredoxin => H2O + 1-Hydroxy-2-methyl-2-butenyl 4-diphosphate + 2 Oxidizedferredoxin in the cytosol. (E)-4-hydroxy-3-methylbut-2-en-1-yl-diphosphate:oxidized ferredoxinoxidoreductase (hydrating) (EC 1.17.7.1), no gene assigned.
- 1-Hydroxy-2-methyl-2-butenyl 4-diphosphate + NADH + H+ => DMAPP + H2O + NAD in the cytosol. 1-hydroxy-2-methyl-2-(E)-butenyl 4-diphosphate reductase (dmpp) (EC 1.17.1.2), encoded by WP_101069641.1.
- Isopentenyldiphosphate + DMAPP => PPi + H+ + Geranyldiphosphate in the cytosol. Dimethylallyl-diphosphate:isopentenyl-diphosphate (EC 2.5.1.1), no gene assigned.
- Geranyldiphosphate + Isopentenyldiphosphate => PPi + H+ + Farnesyldiphosphate in the cytosol. Geranyl-diphosphate:isopentenyl-diphosphate geranyltrans-transferase (EC 2.5.1.10), encoded by WP_021884168.1.
- 4 Isopentenyldiphosphate + Farnesyldiphosphate => 4 PPi + 4 H+ + all-trans-Heptaprenyl diphosphate in the cytosol. (2E,6E)-farnesyl-diphosphate:isopentenyl-diphosphate farnesyltranstransferase (adding 4 isopentenyl units) (EC 2.5.1.30), no gene assigned.
- NADPH + H+ + 1-Hydroxy-2-methyl-2-butenyl 4-diphosphate => H2O + NADP + Isopentenyldiphosphate in the cytosol. isopentenyl-diphosphate:NAD(P)+ oxidoreductase (EC 1.17.1.2), encoded by WP_101069641.1.
- 7 Isopentenyldiphosphate + trans,trans,cis-Geranylgeranyl diphosphate => 7 PPi + 7 H+ + Bactoprenyl diphosphate in the cytosol. (2E,6E)-farnesyl-diphosphate:isopentenyl-diphosphate cistransferase (adding 8 isopentenyl units) (EC 2.5.1.31), no gene assigned.

Genes: WP_117886899.1, WP_117520637.1, WP_117885925.1, WP_101069641.1, WP_117886969.1, WP_021884168.1